A KEGG organism pathway
Organism: Elizabethkingia anophelis JM-87 (Prokaryotes > Bacteria > Bacteroidota > Elizabethkingia)
Derived from the reference map by orthology, which does not show that the pathway is active here.

Reactions
- trans-3-Chloro-2-propene-1-ol => trans-3-Chloroallyl aldehyde. trans-3-Chloro-2-propene-1-ol + NAD+ <=> trans-3-Chloroallyl aldehyde + NADH + H+ (R05233, EC 1.1.1.1). Catalysed by alcohol dehydrogenase, propanol-preferring: BBD30_10960.
- cis-3-Chloro-2-propene-1-ol => cis-3-Chloroallyl aldehyde. cis-3-Chloro-2-propene-1-ol + NAD+ <=> cis-3-Chloroallyl aldehyde + NADH + H+ (R05234, EC 1.1.1.1). Catalysed by alcohol dehydrogenase, propanol-preferring: BBD30_10960.

Other genes on the map
- BBD30_01805: HAD family hydrolase

The pathway described above: Chloroalkane and chloroalkene degradation - Elizabethkingia anophelis JM-87
KEGG pathway een00625
Class: Metabolism > Xenobiotics biodegradation and metabolism
